AGORA2 Paenibacillus sp HGF7: Cell wall biosynthesis
Organism: Paenibacillus sp HGF7
52 reactions and 27 genes.
Reactions are grouped by the subsystem they have in other AGORA2 strains.

1. CDP-glycerol polyglycerophosphate glycerophosphotransferase (CDPGLYCGPT)
   N-Acetyl-beta-D-mannosaminyl-1,4-N-acetyl-D- glucosaminyldiphosphoundecaprenol + 45 CDPglycerol <-> 45 CMP + 45 H+ + Prenol-45n teichoic acid  (cytoplasm)

2. D-alanine-polyphosphoribitol ligase (ALAPGPL)
   45 D-alanine + 45 ATP + Prenol-45n teichoic acid -> 45 AMP + 45 H2O + 45 Diphosphate + Prenol-45n teichoic acid-alanine substituted  (cytoplasm)

3. Teichoic acid D-alanine substituted export (TECAAE)
   Peptidoglycan polymer (n-1 subunits) + Prenol-45n teichoic acid-alanine substituted <-> glycerol teichoic acid (n=45), linked, D-ala substituted + Undecaprenyl phosphate  (cytoplasm)
   Genes: unknown gene and HMPREF9413_RS18730

4. UDP-N-acetylglucosamine:undecaprenylphosphate N-acetylglucosamine -1-phosphate transferase (ACGAMT), EC 2.7.8.33
   UDP-N-acetyl-alpha-D-glucosamine(2-) + Undecaprenyl phosphate -> UMP + Undecaprenyl diphospho N-acetyl-glucosamine  (cytoplasm)
   Genes: HMPREF9413_RS27495 or HMPREF9413_RS26550

5. Minor teichoic acid synthesis (n=30) (TECA4S)
   H2O + 30 UDP-N-acetyl-D-galactosamine(2-) + 30 UDPglucose <-> minor teichoic acid (acetylgalactosamine glucose phosphate, n=30) + 30 UDP + 30 UMP  (cytoplasm)

6. phospho-N-acetylmuramoyl-pentapeptide-transferase (gamma-glutamate) (PAPPT2), EC 2.7.8.13
   UDP-N-acetylmuramoyl-L-alanyl-gamma-D-glutamyl-L-lysyl-D-alanyl-D-alanine + Undecaprenyl phosphate -> Undecaprenyl-diphospho-N-acetylmuramoyl-L-alanyl-gamma-D-glutamyl-L-lysyl-D-alanyl-D-alanine + UMP  (cytoplasm)
   Genes: HMPREF9413_RS02715

7. UDP-N-acetylglucosamine-N-acetylmuramyl-(pentapeptide)pyrophosphoryl-undecaprenol N-acetylglucosamine transferase (UAGPT2), EC 2.4.1.227
   Undecaprenyl-diphospho-N-acetylmuramoyl-L-alanyl-gamma-D-glutamyl-L-lysyl-D-alanyl-D-alanine + UDP-N-acetyl-alpha-D-glucosamine(2-) -> H+ + Undecaprenyl-diphospho-N-acetylmuramoyl-(N-acetylglucosamine)-L-alanyl-gamma-D-glutamyl-L-lysyl-D-alanyl-D-alanine + UDP  (cytoplasm)
   Genes: HMPREF9413_RS02700

8. glutamine synthetase (uaaGgla) (GLNSP2), EC 6.3.1.2
   ATP + Ammonium + Undecaprenyl-diphospho-N-acetylmuramoyl-(N-acetylglucosamine)-L-alanyl-gamma-D-glutamyl-L-lysyl-D-alanyl-D-alanine -> ADP + H+ + phosphate + Undecaprenyl-diphospho-N-acetylmuramoyl-(N-acetylglucosamine)-L-alanyl-D-isoglutaminyl-L-lysyl-D-alanyl-D-alanine  (cytoplasm)
   Genes: HMPREF9413_RS14655 or HMPREF9413_RS23165

9. phospho-N-acetylmuramoyl-pentapeptide-transferase (meso-2,6-diaminopimelate) (PAPPT3), EC 2.7.8.13
   Undecaprenyl phosphate + UDP-N-acetylmuramoyl-L-alanyl-D-glutamyl-meso-2,6-diaminopimeloyl-D-alanyl-D-alanine -> Undecaprenyl-diphospho-N-acetylmuramoyl-L-alanyl-D-glutamyl-meso-2,6-diaminopimeloyl-D-alanyl-D-alanine + UMP  (cytoplasm)
   Genes: HMPREF9413_RS02715

10. UDP-N-acetylglucosamine-N-acetylmuramyl-(pentapeptide)pyrophosphoryl-undecaprenol N-acetylglucosamine transferase (UAGPT3), EC 2.4.1.227
   UDP-N-acetyl-alpha-D-glucosamine(2-) + Undecaprenyl-diphospho-N-acetylmuramoyl-L-alanyl-D-glutamyl-meso-2,6-diaminopimeloyl-D-alanyl-D-alanine -> H+ + Undecaprenyl-diphospho-N-acetylmuramoyl-(N-acetylglucosamine)-L-ala-D-glu-meso-2,6-diaminopimeloyl-D-ala-D-ala + UDP  (cytoplasm)
   Genes: HMPREF9413_RS02700

11. glutamine synthetase (uaagmda) (GLNSP3), EC 6.3.1.2
   ATP + Ammonium + Undecaprenyl-diphospho-N-acetylmuramoyl-(N-acetylglucosamine)-L-ala-D-glu-meso-2,6-diaminopimeloyl-D-ala-D-ala -> ADP + H+ + phosphate + Undecaprenyl-diphospho-N-acetylmuramoyl-(N-acetylglucosamine)-L-alanyl-D-glutaminyl-meso-2,6-diaminopimeloyl-D-alanyl-D-alanine  (cytoplasm)
   Genes: HMPREF9413_RS14655 or HMPREF9413_RS23165

12. Peptidoglycan subunit synthesis (PEPGLY)
   Peptidoglycan polymer (n-1 subunits) + H+ + Undecaprenyl-diphospho-N-acetylmuramoyl-(N-acetylglucosamine)-L-ala-D-glu-meso-2,6-diaminopimeloyl-D-ala-D-ala -> Peptidoglycan polymer (n subunits) + CO2 + Undecaprenyl diphosphate  (cytoplasm)
   Genes: HMPREF9413_RS01605 or HMPREF9413_RS14715 or HMPREF9413_RS19680 or HMPREF9413_RS06570

13. undecaprenyl-diphosphatase (UDCPDP), EC 3.6.1.27
   H2O + Undecaprenyl diphosphate -> H+ + phosphate + Undecaprenyl phosphate  (cytoplasm)
   Genes: HMPREF9413_RS15960 or HMPREF9413_RS12030

14. Teichoic acid glucose substituted export (TECAGE)
   Peptidoglycan polymer (n-1 subunits) + Prenol-45n teichoic acid-glucose substituted <-> glycerol teichoic acid (n=45), linked, glucose substituted + Undecaprenyl phosphate  (cytoplasm)
   Genes: HMPREF9413_RS18730 and unknown gene

15. Teichoic acid unsubstituted export (TECAUE)
   Peptidoglycan polymer (n-1 subunits) + Prenol-45n teichoic acid <-> glycerol teichoic acid (n=45), linked, unsubstituted + Undecaprenyl phosphate  (cytoplasm)
   Genes: HMPREF9413_RS18730 and unknown gene

16. Polyglycerol-phosphate alpha-glucosyltransferase (PGPGT)
   Prenol-45n teichoic acid + 45 UDPglucose <-> 45 H+ + Prenol-45n teichoic acid-glucose substituted + 45 UDP  (cytoplasm)

17. glucosamine-1-phosphate N-acetyltransferase (G1PACT), EC 2.3.1.157
   Acetyl-CoA + D-Glucosamine 1-phosphate -> N-Acetyl-D-glucosamine 1-phosphate + CoA + H+  (cytoplasm)
   Genes: HMPREF9413_RS02915 and HMPREF9413_RS02915

18. glutamine synthetase (uaaAgld) (GLNSP1), EC 6.3.1.2
   ATP + Ammonium + Undecaprenyl-diphospho-N-acetylmuramoyl-(N-acetylglucosamine)-L-alanyl-D-glutamyl-L-lysyl-D-alanyl-D-alanine -> ADP + H+ + phosphate + Undecaprenyl-diphospho-N-acetylmuramoyl-(N-acetylglucosamine)-L-alanyl-D-glutaminyl-L-lysyl-D-alanyl-D-alanine  (cytoplasm)
   Genes: HMPREF9413_RS23165 or HMPREF9413_RS14655

19. Hexadecanoyl(palmitoyl)-glycerol-3-phosphate O-acyltransferase (HDG3PACT)
   Glycerol 3-phosphate + fa6coa,Iso-C16:0 CoA Isohexadecanoyl-CoA <-> 1-hexadecanoyl-sn-glycerol 3-phosphate + CoA  (cytoplasm)
   Genes: HMPREF9413_RS03485 and HMPREF9413_RS10010

20. isoheptadecanoyl-UDP-glucosyltransferase (monoglucosyl) (IHDUDPMG)
   1,2-Diisoheptadecanoyl-sn-glycerol + UDPglucose <-> H+ + Monoglucosyl-1,2 diisoheptadecanoylglycerol + UDP  (cytoplasm)
   Genes: HMPREF9413_RS04245 or HMPREF9413_RS16265 or HMPREF9413_RS16115

21. isoheptadecanoyl-UDP-glucosyltransferase (diglucosyl) (IHDUDPG)
   Monoglucosyl-1,2 diisoheptadecanoylglycerol + UDPglucose <-> Diglucosyl-1,2 diisoheptadecanoylglycerol + H+ + UDP  (cytoplasm)
   Genes: HMPREF9413_RS04245 or HMPREF9413_RS16265 or HMPREF9413_RS16115

22. isopentadecanoyl-UDP-glucosyltransferase (monoglucosyl) (IPDUDPMG)
   1,2-Diisopentadecanoyl-sn-glycerol + UDPglucose <-> H+ + Monoglucosyl-1,2 diisopentadecanoylglycerol + UDP  (cytoplasm)
   Genes: HMPREF9413_RS16115 or HMPREF9413_RS16265 or HMPREF9413_RS04245

23. isopentadecanoyl-UDP-glucosyltransferase (diglucosyl) (IPDUDPG)
   Monoglucosyl-1,2 diisopentadecanoylglycerol + UDPglucose <-> Diglucosyl-1,2 diisopentadecanoylglycerol + H+ + UDP  (cytoplasm)
   Genes: HMPREF9413_RS04245 or HMPREF9413_RS16115 or HMPREF9413_RS16265

24. isotetradecanoyl-UDP-glucosyltransferase (monoglucosyl) (ITDUDPMG)
   1,2-Diisotetradecanoyl-sn-glycerol + UDPglucose <-> H+ + Monoglucosyl-1,2 diisotetradecanoylglycerol + UDP  (cytoplasm)
   Genes: HMPREF9413_RS16115 or HMPREF9413_RS16265 or HMPREF9413_RS04245

25. isotetradecanoyl-UDP-glucosyltransferase (diglucosyl) (ITDUDPG)
   Monoglucosyl-1,2 diisotetradecanoylglycerol + UDPglucose <-> Diglucosyl-1,2 diisotetradecanoylglycerol + H+ + UDP  (cytoplasm)
   Genes: HMPREF9413_RS16115 or HMPREF9413_RS16265 or HMPREF9413_RS04245

26. isohexadecanoyl-UDP-glucosyltransferase (monoglucosyl) (IXDUDPMG)
   1,2-Diisohexadecanoyl-sn-glycerol + UDPglucose <-> H+ + Monoglucosyl-1,2 diisohexadecanoylglycerol + UDP  (cytoplasm)
   Genes: HMPREF9413_RS16265 or HMPREF9413_RS16115 or HMPREF9413_RS04245

27. isohexadecanoyl-UDP-glucosyltransferase (diglucosyl) (IXDUDPG)
   Monoglucosyl-1,2 diisohexadecanoylglycerol + UDPglucose <-> Diglucosyl-1,2 diisohexadecanoylglycerol + H+ + UDP  (cytoplasm)
   Genes: HMPREF9413_RS16265 or HMPREF9413_RS16115 or HMPREF9413_RS04245

28. Myristoyl-UDP-glucosyltransferase monoglucosyl (MUDPMGT)
   1,2-Diacyl-sn-glycerol (ditetradecanoyl, n-C14:0) + UDPglucose <-> H+ + Monoglucosyl-1,2 dimyristoylglycerol + UDP  (cytoplasm)
   Genes: HMPREF9413_RS16115 or HMPREF9413_RS16265 or HMPREF9413_RS04245

29. Myristoyl-UDP-glucosyltransferase diglucosyl (MUDPDGT)
   Monoglucosyl-1,2 dimyristoylglycerol + UDPglucose <-> Diglucosyl-1,2 dimyristoylglycerol + H+ + UDP  (cytoplasm)
   Genes: HMPREF9413_RS16115 or HMPREF9413_RS16265 or HMPREF9413_RS04245

30. phosphoglucosamine mutase (PGAMT), EC 5.4.2.10
   D-Glucosamine 1-phosphate <-> D-Glucosamine 6-phosphate  (cytoplasm)
   Genes: HMPREF9413_RS17925

31. Palmitoyl-UDP-glucosyltransferase monoglucosyl (PUDPMGT)
   1,2-Diacyl-sn-glycerol (dihexadecanoyl, n-C16:0) + UDPglucose <-> H+ + Monoglucosyl-1,2 dipalmitoylglycerol + UDP  (cytoplasm)
   Genes: HMPREF9413_RS16265 or HMPREF9413_RS16115 or HMPREF9413_RS04245

32. Palmitoyl-UDP-glucosyltransferase diglucosyl (PUDPDGT)
   Monoglucosyl-1,2 dipalmitoylglycerol + UDPglucose <-> Diglucosyl-1,2 dipalmitoylglycerol + H+ + UDP  (cytoplasm)
   Genes: HMPREF9413_RS04245 or HMPREF9413_RS16115 or HMPREF9413_RS16265

33. Stearoyl-glycerol-3-phosphate O-acyltransferase (SGAT)
   Glycerol 3-phosphate + Stearoyl-CoA (n-C18:0CoA) -> 1-octadecanoyl-sn-glycerol 3-phosphate + CoA  (cytoplasm)
   Genes: HMPREF9413_RS10010 and HMPREF9413_RS03485

34. Stearoyl-UDP-glucosyltransferase monoglucosyl (SUDPMGT)
   1,2-Diacyl-sn-glycerol (dioctadecanoyl, n-C18:0) + UDPglucose -> H+ + Monoglucosyl-1,2 distearoylglycerol + UDP  (cytoplasm)
   Genes: HMPREF9413_RS16265 or HMPREF9413_RS16115 or HMPREF9413_RS04245

35. Stearoyl-UDP-glucosyltransferase diglucosyl (SUDPDGT)
   Monoglucosyl-1,2 distearoylglycerol + UDPglucose -> Diglucosyl-1,2 distearoylglycerol + H+ + UDP  (cytoplasm)
   Genes: HMPREF9413_RS04245 or HMPREF9413_RS16115 or HMPREF9413_RS16265

36. Tetradecanoyl-CoA(myristoyl)-glycerol-3-phosphate O-acyltransferase (TDG3PACT)
   Glycerol 3-phosphate + Tetradecanoyl-CoA (n-C14:0CoA) <-> 1-tetradecanoyl-sn-glycerol 3-phosphate + CoA  (cytoplasm)
   Genes: HMPREF9413_RS03485 and HMPREF9413_RS10010

37. DTDP-4-Dehydrorhamnose 3, 5-Epimerase (TDPDRE), EC 5.1.3.13
   dTDP-4-dehydro-6-deoxy-alpha-D-glucose(2-) -> dTDP-4-dehydro-6-deoxy-L-mannose(2-)  (cytoplasm)
   Genes: HMPREF9413_RS18695

38. myristoyl-lipoteichoic acid synthesis (n=24), linked, N-acetylglucosamine substituted (TECA5S140), EC 2.7.8.-
   Myristoyllipoteichoic acid (n=24), linked, unsubstituted + 24 UDP-N-acetyl-alpha-D-glucosamine(2-) <-> 24 H+ + Myristoyllipoteichoic acid (n=24), linked, N-acetyl-D-glucosamine + 24 UDP  (cytoplasm)
   Genes: HMPREF9413_RS26550 or HMPREF9413_RS27495

39. palmitoyl-lipoteichoic acid synthesis (n=24), linked, N-acetylglucosamine substituted (TECA5S160), EC 2.7.8.-
   Palmitoyllipoteichoic acid (n=24), linked, unsubstituted + 24 UDP-N-acetyl-alpha-D-glucosamine(2-) <-> 24 H+ + Palmitoyllipoteichoic acid (n=24), linked, N-acetyl-D-glucosamine + 24 UDP  (cytoplasm)
   Genes: HMPREF9413_RS27495 or HMPREF9413_RS26550

40. stearoyl-lipoteichoic acid synthesis (n=24), linked, N-acetylglucosamine substituted (TECA5S180), EC 2.7.8.-
   Stearoyllipoteichoic acid (n=24), linked, unsubstituted + 24 UDP-N-acetyl-alpha-D-glucosamine(2-) <-> 24 H+ + Stearoyllipoteichoic acid (n=24), linked, N-acetyl-D-glucosamine + 24 UDP  (cytoplasm)
   Genes: HMPREF9413_RS27495 or HMPREF9413_RS26550

41. anteisopentadecanoyl-lipoteichoic acid synthesis (n=24), linked, N-acetylglucosamine substituted (TECA5SAI15), EC 2.7.8.-
   Anteisopentadecanoyllipoteichoic acid (n=24), linked, unsubstituted + 24 UDP-N-acetyl-alpha-D-glucosamine(2-) <-> Anteisopentadecanoyllipoteichoic acid (n=24), linked, N-acetyl-D-glucosamine + 24 H+ + 24 UDP  (cytoplasm)
   Genes: HMPREF9413_RS27495 or HMPREF9413_RS26550

42. anteisoheptadecanoyl-lipoteichoic acid synthesis (n=24), linked, N-acetylglucosamine substituted (TECA5SAI17), EC 2.7.8.-
   Anteisoheptadecanoyllipoteichoic acid (n=24), linked, unsubstituted + 24 UDP-N-acetyl-alpha-D-glucosamine(2-) <-> Anteisoheptadecanoyllipoteichoic acid (n=24), linked, N-acetyl-D-glucosamine + 24 H+ + 24 UDP  (cytoplasm)
   Genes: HMPREF9413_RS26550 or HMPREF9413_RS27495

43. isotetradecanoyl-lipoteichoic acid synthesis (n=24), linked, N-acetylglucosamine substituted (TECA5SI14), EC 2.7.8.-
   Isotetradecanoyllipoteichoic acid (n=24), linked, unsubstituted + 24 UDP-N-acetyl-alpha-D-glucosamine(2-) <-> 24 H+ + Isotetradecanoyllipoteichoic acid (n=24), linked, N-acetyl-D-glucosamine + 24 UDP  (cytoplasm)
   Genes: HMPREF9413_RS26550 or HMPREF9413_RS27495

44. isopentadecanoyl-lipoteichoic acid synthesis (n=24), linked, N-acetylglucosamine substituted (TECA5SI15), EC 2.7.8.-
   Isopentadecanoyllipoteichoic acid (n=24), linked, unsubstituted + 24 UDP-N-acetyl-alpha-D-glucosamine(2-) <-> 24 H+ + Isopentadecanoyllipoteichoic acid (n=24), linked, N-acetyl-D-glucosamine + 24 UDP  (cytoplasm)
   Genes: HMPREF9413_RS27495 or HMPREF9413_RS26550

45. isohexadecanoyl-lipoteichoic acid synthesis (n=24), linked, N-acetylglucosamine substituted (TECA5SI16), EC 2.7.8.-
   Isohexadecanoyllipoteichoic acid (n=24), linked, unsubstituted + 24 UDP-N-acetyl-alpha-D-glucosamine(2-) <-> 24 H+ + Isohexadecanoyllipoteichoic acid (n=24), linked, N-acetyl-D-glucosamine + 24 UDP  (cytoplasm)
   Genes: HMPREF9413_RS27495 or HMPREF9413_RS26550

46. isoheptadecanoyl-lipoteichoic acid synthesis (n=24), linked, N-acetylglucosamine substituted (TECA5SI17), EC 2.7.8.-
   Isoheptadecanoyllipoteichoic acid (n=24), linked, unsubstituted + 24 UDP-N-acetyl-alpha-D-glucosamine(2-) <-> 24 H+ + Isoheptadecanoyllipoteichoic acid (n=24), linked, N-acetyl-D-glucosamine + 24 UDP  (cytoplasm)
   Genes: HMPREF9413_RS26550 or HMPREF9413_RS27495

47. UDP-N-acetylenolpyruvoylglucosamine reductase (UAPGR), EC 1.1.1.158
   H+ + NADPH + UDP-N-acetyl-3-O-(1-carboxyvinyl)-D-glucosamine -> NADP+ + UDP-N-acetylmuramate  (cytoplasm)
   Genes: HMPREF9413_RS02695

48. UDP-N-acetylmuramoyl-L-alanine synthetase (UAMAS), EC 6.3.2.8
   L-alanine + ATP + UDP-N-acetylmuramate -> ADP + H+ + phosphate + UDP-N-acetylmuramoyl-L-alanine  (cytoplasm)
   Genes: HMPREF9413_RS08145

49. UDP-N-acetylmuramoyl-L-alanyl-D-glutamate synthetase (UAMAGS), EC 6.3.2.9
   ATP + D-Glutamate + UDP-N-acetylmuramoyl-L-alanine -> ADP + H+ + phosphate + UDP-N-acetylmuramoyl-L-alanyl-D-glutamate  (cytoplasm)
   Genes: HMPREF9413_RS02710 or HMPREF9413_RS15620

50. UDP-N-acetylmuramoyl-L-alanyl-D-glutamyl-meso-2,6-diaminopimelate synthetase (UAAGDS), EC 6.3.2.13
   meso-2,6-Diaminoheptanedioate + ATP + UDP-N-acetylmuramoyl-L-alanyl-D-glutamate -> ADP + H+ + phosphate + UDP-N-acetylmuramoyl-L-alanyl-D-gamma-glutamyl-meso-2,6-diaminopimelate  (cytoplasm)
   Genes: HMPREF9413_RS02725

51. UDP-N-acetylmuramoyl-L-alanyl-D-glutamyl-meso-2,6-diaminopimeloyl-D-alanyl-D-alanine synthetase (UGMDDS), EC 6.3.2.15
   D-Alanyl-D-alanine + ATP + UDP-N-acetylmuramoyl-L-alanyl-D-gamma-glutamyl-meso-2,6-diaminopimelate -> ADP + H+ + phosphate + UDP-N-acetylmuramoyl-L-alanyl-D-glutamyl-meso-2,6-diaminopimeloyl-D-alanyl-D-alanine  (cytoplasm)

52. Undecaprenyl diphosphate synthase (UDCPDPS), EC 2.5.1.31
   Farnesyl diphosphate + 8 Isopentenyl diphosphate -> 8 Diphosphate + Undecaprenyl diphosphate  (cytoplasm)
   Genes: HMPREF9413_RS26085